One subsystem of workspaceWorkingMsiModel25Aug (franciscozorrilla/Chalmers-iGEM2018), a genome-scale metabolic model of an organism or community that the file does not name: 4 reactions and 12 genes.

1. HMR_0454, EC 2.7.1.28
   ATP + glyceraldehyde -> ADP + GAP  (system)

2. HMR_4490, EC 2.7.1.1
   ATP + mannose -> ADP + mannose-6-phosphate  (system)
   Genes: HKDC1 or HK1 or HK2 or HK3

3. HMR_4706, EC 3.1.3.46, 3.1.3.11
   fructose-2,6-bisphosphate + H2O -> fructose-6-phosphate + Pi  (system)
   Genes: BP1 or TIGAR or DLX4 or PFKFB4 or PFKFB2 or PFKFB1 or PFKFB3

4. HMR_8768, EC 1.1.1.271
   GDP-4-dehydro-6-deoxy-D-mannose + H+ + NADPH -> GDP-L-fucose + NADP+  (system)
   Genes: TSTA3

Subsystem: Fructose and Mannose metabolism